One subsystem of Path2Models BMID000000142553, a genome-scale metabolic model of Emticicia oligotrophica (strain DSM 17448 / GPTSA100-15): 12 reactions and 8 genes.
The model assigns no subsystems; reactions are grouped by the KEGG pathway of their KEGG reaction, so a group may be only a fragment of its pathway. Arrows are two-way because the pipeline did not curate directions.

- H(+) + UDP-N-acetylmuramoyl-L-alanyl-D-glutamyl-6-carboxy-L-lysyl-D-alanyl-D-alanine + ADP + phosphate ⇌ UDP-N-acetylmuramoyl-L-alanyl-D-gamma-glutamyl-meso-2,6-diaminoheptanedioate(4-) + ATP + D-alanyl-D-alanine in the intracellular. UDP-N-acetylmuramoyl-L-alanyl-D-glutamyl-meso-2,6-diaminoheptanedioate:D-alanyl-D-alanine ligase(ADP-forming) (EC 6.3.2.10, 6.3.2.15), encoded by Emtol_2100. KEGG R04617.
- H(+) + D-alanyl-D-alanine + ADP + phosphate ⇌ 2 D-alanine zwitterion + ATP in the intracellular. D-alanine:D-alanine ligase (ADP-forming) (EC 6.3.2.4), encoded by Emtol_3511. KEGG R01150.
- H(+) + ADP + UDP-N-acetyl-alpha-D-muramoyl-L-alanyl-gamma-D-glutamyl-L-lysyl-D-alanyl-D-alanine + phosphate ⇌ ATP + D-alanyl-D-alanine + UDP-N-acetylmuramoyl-L-alanyl-D-gamma-glutamyl-L-lysine(3-) in the intracellular. UDP-N-acetylmuramoyl-L-alanyl-D-glutamyl-L-lysine:alanyl-D-alanine ligase (ADP-forming) (EC 6.3.2.10), encoded by Emtol_2100. KEGG R04573.
- H(+) + UDP-N-acetylmuramoyl-L-alanyl-D-gamma-glutamyl-meso-2,6-diaminoheptanedioate(4-) + ADP + phosphate ⇌ ATP + meso-2,6-diaminopimelic acid dizwitterion + UDP-N-acetylmuramoyl-L-alanyl-D-glutamate(4-) in the intracellular. UDP-N-acetylmuramoyl-L-alanyl-D-glutamate:(L)-meso-2,6-diaminoheptanedioate gamma-ligase (ADP-forming) (EC 6.3.2.13), encoded by Emtol_1769. KEGG R02788.
- H2O + Undecaprenyl diphosphate ⇌ H(+) + ditrans,octacis-undecaprenyl phosphate + phosphate in the intracellular. undecaprenyl-diphosphate phosphohydrolase (EC 3.6.1.27), encoded by Emtol_3963. KEGG R05627.
- undecaprenyldiphosphonato-N-acetylmuramoyl-L-alanyl-D-gamma-glutamyl-L-lysyl-D-alanyl-D-alanine + UMP(2-) ⇌ UDP-N-acetyl-alpha-D-muramoyl-L-alanyl-gamma-D-glutamyl-L-lysyl-D-alanyl-D-alanine + ditrans,octacis-undecaprenyl phosphate in the intracellular. UDPMurAc(oyl-L-Ala-D-gamma-Glu-L-Lys-D-Ala-D-Ala):undecaprenyl-phosphate phospho-N-acetylmuramoyl-pentapeptide-transferase (EC 2.7.8.13), encoded by Emtol_2479. KEGG R05629.
- UDP-N-acetylmuramoyl-L-alanyl-D-glutamyl-6-carboxy-L-lysyl-D-alanyl-D-alanine + ditrans,octacis-undecaprenyl phosphate ⇌ N-acetylmuramoyl-L-alanyl-D-glutamyl-meso-2,6-diaminopimelyl-D-alanyl-D-alanine-diphosphoundecaprenol + UMP(2-) in the intracellular. UDP-N-acetylmuramoyl-L-alanyl-gamma-D-glutamyl-meso-2,6-diaminopimeloyl-D-alanyl-D-alanine:undecaprenyl-phosphate phospho-N-acetylmuramoyl-pentapeptide-transferase (EC 2.7.8.13), encoded by Emtol_2479. KEGG R05630.
- H(+) + N-acetylmuramoyl-L-alanyl-D-glutamyl-meso-2,6-diaminopimelyl-D-alanyl-D-alanine-diphosphoundecaprenyl-N-acetylglucosamine + UDP ⇌ N-acetylmuramoyl-L-alanyl-D-glutamyl-meso-2,6-diaminopimelyl-D-alanyl-D-alanine-diphosphoundecaprenol + UDP-N-acetyl-alpha-D-glucosamine(2-) in the intracellular. UDP-N-acetyl-D-glucosamine:undecaprenyl-diphospho-N-acetylmuramoyl-L-alanyl-gamma-D-glutamyl-meso-2,6-diaminopimeloyl-D-alanyl-D-alanine 4-beta-N-acetylglucosaminlytransferase (EC 2.4.1.227), encoded by Emtol_1838. KEGG R05032, R06174.
- UDP-N-acetyl-alpha-D-glucosamine(2-) + phosphoenolpyruvate ⇌ UDP-N-acetyl-3-O-(1-carboxylatovinyl)-alpha-D-glucosamine + phosphate in the intracellular. Phosphoenolpyruvate:UDP-N-acetyl-D-glucosamine 1-carboxyvinyl-transferase (EC 2.5.1.7), encoded by Emtol_3158. KEGG R00660.
- H(+) + NADH(2-) + UDP-N-acetyl-3-O-(1-carboxylatovinyl)-alpha-D-glucosamine ⇌ UDP-N-acetyl-alpha-D-muramate + NAD(+) in the intracellular. UDP-N-acetylmuramate:NADP+ oxidoreductase (EC 1.1.1.158), encoded by Emtol_2295. KEGG R03191.
- H(+) + UDP-N-acetyl-3-O-(1-carboxylatovinyl)-alpha-D-glucosamine + NADPH ⇌ NADP(+) + UDP-N-acetyl-alpha-D-muramate in the intracellular. UDP-N-acetylmuramate:NADP+ oxidoreductase (EC 1.1.1.158), encoded by Emtol_2295. KEGG R03192.
- H(+) + undecaprenyldiphosphonato-N-acetyl-(N-acetylglucosaminyl)muramoyl-L-alanyl-gamma-D-glutamyl-L-lysyl-D-alanyl-D-alanine + UDP ⇌ undecaprenyldiphosphonato-N-acetylmuramoyl-L-alanyl-D-gamma-glutamyl-L-lysyl-D-alanyl-D-alanine + UDP-N-acetyl-alpha-D-glucosamine(2-) in the intracellular. UDP-N-acetyl-D-glucosamine:N-acetyl-alpha-D-muramyl(oyl-L-Ala-gamma-D-Glu-L-Lys-D-Ala-D-Ala)-diphosphoundecaprenol 4-beta-N-acetylglucosaminlytransferase (EC 2.4.1.227), encoded by Emtol_1838. KEGG R05662, R06173.

Genes: Emtol_2100, Emtol_1769, Emtol_3511, Emtol_3158, Emtol_2295, Emtol_3963, Emtol_1838, Emtol_2479

Subsystem: Peptidoglycan biosynthesis